Transport [erm, er] in Saccharomyces cerevisiae S288C
Subsystem of Model Exported from COBRA Toolbox (hongzhonglu/yeast_GEM_multi_omics_analysis), a genome-scale metabolic model of Saccharomyces cerevisiae S288C. It holds 4 reactions.

reaction | equation | compartment | EC | gene rule | PMID
lignoceric acid transport, ER membrane-ER | lignoceric acid (s_2869) <-> lignoceric acid (s_1085) | cytoplasm | - | - | -
cerotic acid transport, ER membrane-ER | cerotic acid (s_2870) <-> cerotic acid (s_0507) | cytoplasm | - | - | -
ergosterol transport, ER-ER membrane | ergosterol (s_0667) <-> ergosterol (s_3441) | cytoplasm | - | - | -
phosphate transport, ER-ER membrane | phosphate (s_1323) -> phosphate (s_2966) | cytoplasm | - | - | -